A KEGG organism pathway
Organism: Clostridium cellulosi (Prokaryotes > Bacteria > Clostridia > unclassified Oscillospiraceae)
Genes are placed on KEGG's reference pathway by orthology. The organism may not use every step.

[Reactions]
Acetaldehyde => Acetyl-CoA. Acetaldehyde + CoA + NAD+ <=> Acetyl-CoA + NADH + H+ (R00228, EC 1.2.1.10). Catalysed by acetaldehyde dehydrogenase / alcohol dehydrogenase: ADH2 (CCDG5_1611).
1-Hydroxymethylnaphthalene => 1-Naphthaldehyde. 1-Hydroxymethylnaphthalene + NAD+ <=> 1-Naphthaldehyde + NADH + H+ (R06917, EC 1.1.1.1). Catalysed by acetaldehyde dehydrogenase / alcohol dehydrogenase: ADH2.
(2-Naphthyl)methanol => 2-Naphthaldehyde. (2-Naphthyl)methanol + NAD+ <=> 2-Naphthaldehyde + NADH + H+ (R06927, EC 1.1.1.1). Catalysed by acetaldehyde dehydrogenase / alcohol dehydrogenase: ADH2.

The pathway described above: Degradation of aromatic compounds - Clostridium cellulosi
KEGG pathway ccel01220
Class: Pathway map
